One subsystem of AGORA2 Escherichia coli H30, a genome-scale metabolic model of Escherichia coli H30, version 2.01: 8 reactions and 7 genes.

reaction | equation | compartment | EC | gene rule | PMID
(S)-3-Hydroxybutanoyl-coa[c] 3-epimerase | (S)-3-hydroxybutanoyl-CoA(4-) <-> (R)-3-hydroxybutanoyl-CoA(4-) | cytosol | 5.1.2.3 | (ECH30_RS0115245 or ECH30_RS0123335) or (ECH30_RS0115245 or ECH30_RS0123335) | -
Acetyl-CoA:acetoacetyl-CoA transferase, reversible | Acetoacetyl-CoA + Acetate <-> Acetoacetate + Acetyl-CoA | cytosol | 2.8.3.8 | ECH30_RS0102055 and ECH30_RS0102055 | -
Acetyl-CoA:butyrate-CoA transferase, reversible | Acetate + Butanoyl-CoA <-> Acetyl-CoA + Butyrate | cytosol | 2.8.3.8 | ECH30_RS0102055 and ECH30_RS0102055 | -
glutaryl-CoA dehydrogenase | FAD + glutaryl-CoA(5-) + H+ -> crotonoyl-CoA(4-) + CO2 + FADH2 | cytosol | 1.3.8.6 | - | -
acyl-CoA dehydrogenase (butanoyl-CoA) | crotonoyl-CoA(4-) + H+ + NADH <-> Butanoyl-CoA + NAD+ | cytosol | 1.3.8.1 | ECH30_RS0111095 | -
malate decarboxylating oxidoreductase (decarboxylating) | D-Malate + NAD+ -> CO2 + NADH + Pyruvate | cytosol | 1.1.1.83 | ECH30_RS0102590 and ECH30_RS0102590 | -
succinate-semialdehyde dehydrogenase (NAD), reversible | H2O + NAD+ + Succinic semialdehyde <-> 2 H+ + NADH + Succinate | cytosol | 1.2.1.16, 1.2.1.24 | ECH30_RS0126200 | -
succinate-semialdehyde dehydrogenase (NADP), reversible | H2O + NADP+ + Succinic semialdehyde <-> 2 H+ + NADPH + Succinate | cytosol | 1.2.1.16 | ECH30_RS0121790 | -

Subsystem: Butanoate metabolism